A KEGG organism pathway
Organism: Bifidobacterium breve 12L (Prokaryotes > Bacteria > Actinomycetota > Bifidobacterium)
Genes are placed on KEGG's reference pathway by orthology. The organism may not use every step.

Reaction sequence 1:
(1) L-Glutamate => N-Acetyl-L-glutamate. Acetyl-CoA + L-Glutamate <=> CoA + N-Acetyl-L-glutamate (R00259, EC 2.3.1.1). Catalysed by glutamate N-acetyltransferase / amino-acid N-acetyltransferase: B12L_0601.
(2) N-Acetyl-L-glutamate => N-Acetyl-L-glutamate 5-phosphate. ATP + N-Acetyl-L-glutamate <=> ADP + N-Acetyl-L-glutamate 5-phosphate (R02649, EC 2.7.2.8). Catalysed by acetylglutamate kinase: argB (B12L_0602).
(3) N-Acetyl-L-glutamate 5-phosphate => N-Acetyl-L-glutamate 5-semialdehyde. N-Acetyl-L-glutamate 5-semialdehyde + Orthophosphate + NADP+ <=> N-Acetyl-L-glutamate 5-phosphate + NADPH + H+ (R03443, EC 1.2.1.38). Catalysed by N-acetyl-gamma-glutamyl-phosphate reductase: argC (B12L_0600).
(4) N-Acetyl-L-glutamate 5-semialdehyde => N-Acetylornithine. N-Acetylornithine + 2-Oxoglutarate <=> N-Acetyl-L-glutamate 5-semialdehyde + L-Glutamate (R02283, EC 2.6.1.11). Catalysed by acetylornithine/N-succinyldiaminopimelate aminotransferase: B12L_0603.
(5) N-Acetylornithine <=> L-Ornithine. N-Acetylornithine + L-Glutamate <=> L-Ornithine + N-Acetyl-L-glutamate (R02282, EC 2.3.1.35). Catalysed by glutamate N-acetyltransferase / amino-acid N-acetyltransferase: B12L_0601.

Reaction sequence 2:
(1) Carbamoyl phosphate + L-Ornithine => L-Citrulline. Carbamoyl phosphate + L-Ornithine <=> Orthophosphate + L-Citrulline (R01398, EC 2.1.3.3). Catalysed by ornithine carbamoyltransferase: argF (B12L_0604).
(2) L-Citrulline + L-Aspartate => N-(L-Arginino)succinate. ATP + L-Citrulline + L-Aspartate <=> AMP + Diphosphate + N-(L-Arginino)succinate (R01954, EC 6.3.4.5). Catalysed by argininosuccinate synthase: B12L_0606.
(3) N-(L-Arginino)succinate => L-Arginine + Fumarate. N-(L-Arginino)succinate <=> Fumarate + L-Arginine (R01086, EC 4.3.2.1). Catalysed by argininosuccinate lyase: argH (B12L_0611).

Reaction sequence 3 (genes listed for only part of it):
(1) Ammonia => L-Glutamine. ATP + L-Glutamate + Ammonia <=> ADP + Orthophosphate + L-Glutamine (R00253, EC 6.3.1.2). Catalysed by glutamine synthetase: glnA (B12L_1224), glnA (B12L_0588).
(2) L-Glutamine => Carbamoyl phosphate. 2 ATP + L-Glutamine + HCO3- + H2O <=> 2 ADP + Orthophosphate + L-Glutamate + Carbamoyl phosphate (R00575, EC 6.3.5.5). Catalysed by carbamoyl-phosphate synthase large subunit: carB (B12L_0549); carbamoyl-phosphate synthase small subunit: carA (B12L_0548).
(3) Carbamoyl phosphate => L-Citrulline. Reaction R01398 (argF), as in step 1 of reaction sequence 2.
(4) L-Citrulline => N-(L-Arginino)succinate. Reaction R01954 (B12L_0606), as in step 2 of reaction sequence 2.
(5) N-(L-Arginino)succinate => L-Arginine. Reaction R01086 (argH), as in step 3 of reaction sequence 2.
(6) L-Arginine => CO2 + Ammonia. Reaction R13308. No gene is listed for this step.

Further reactions:
L-Glutamate <=> Ammonia. L-Glutamate + NADP+ + H2O <=> 2-Oxoglutarate + Ammonia + NADPH + H+ (R00248, EC 1.4.1.4). Catalysed by glutamate dehydrogenase (NADP+): gdhA (B12L_0012).
L-Glutamine => Ammonia. L-Glutamine + H2O <=> L-Glutamate + Ammonia (R00256, EC 6.3.5.5). Catalysed by carbamoyl-phosphate synthase large subunit: carB; carbamoyl-phosphate synthase small subunit: carA.
2-Oxoglutarate => L-Glutamate. L-Alanine + 2-Oxoglutarate <=> Pyruvate + L-Glutamate (R00258, EC 2.6.1.2). Catalysed by alanine-synthesizing transaminase: B12L_0919.
2-Oxoglutarate => L-Glutamate. L-Aspartate + 2-Oxoglutarate <=> Oxaloacetate + L-Glutamate (R00355, EC 2.6.1.1). Catalysed by aspartate aminotransferase: B12L_1661; aspartate aminotransferase: B12L_0908.

Compounds on the reference map, across all species:
CO2; Ammonia; L-Glutamate; 2-Oxoglutarate; L-Aspartate; L-Arginine; L-Glutamine; L-Ornithine; Urea; Fumarate; Carbamoyl phosphate; L-Citrulline; N-Acetylornithine; N-Acetyl-L-glutamate; Urea-1-carboxylate; N-Acetyl-L-glutamate 5-semialdehyde; N-(L-Arginino)succinate; N-Acetyl-L-glutamate 5-phosphate; N-Acetyl-L-citrulline; LysW-L-glutamate; LysW-L-glutamyl 5-phosphate; LysW-L-glutamate 5-semialdehyde; LysW-L-ornithine

This pathway is Arginine biosynthesis - Bifidobacterium breve 12L.
KEGG pathway bbre00220
Class: Metabolism > Amino acid metabolism

Modules complete in this genome:
Ornithine biosynthesis, glutamate => ornithine (M00028)
Arginine biosynthesis, ornithine => arginine (M00844)

Related pathways:
Citrate cycle (TCA cycle); Pyrimidine metabolism; Alanine, aspartate and glutamate metabolism; Arginine and proline metabolism; D-Amino acid metabolism; Nitrogen metabolism
